# Cardiolipin Biosynthesis CL(18:1(9Z)/20:5(5Z,8Z,11Z,14Z,17Z)/18:2(9Z,12Z)/18:1(9Z)) (SMP0215789)

Organism: Homo sapiens
Category: Metabolite Pathway / Metabolic

## Summary
Cardiolipin (CL) is an important component of the inner mitochondrial membrane where it constitutes about 20% of the total lipid composition. It is essential for the optimal function of numerous enzymes that are involved in mitochondrial energy metabolism (Wikipedia). Cardiolipin biosynthesis occurs mainly in the mitochondria, but there also exists an alternative synthesis route for CDP-diacylglycerol that takes place in the endoplasmic reticulum. This second route may supplement this pathway. All membrane-localized enzymes are coloured dark green in the image. First, dihydroxyacetone phosphate (or glycerone phosphate) from glycolysis is used by the cytosolic enzyme glycerol-3-phosphate dehydrogenase [NAD(+)] to synthesize sn-glycerol 3-phosphate. Second, the mitochondrial outer membrane enzyme glycerol-3-phosphate acyltransferase esterifies an acyl-group to the sn-1 position of sn-glycerol 3-phosphate to form 1-acyl-sn-glycerol 3-phosphate (lysophosphatidic acid or LPA). Third, the enzyme 1-acyl-sn-glycerol-3-phosphate acyltransferase converts LPA into phosphatidic acid (PA or 1,2-diacyl-sn-glycerol 3-phosphate) by esterifying an acyl-group to the sn-2 position of the glycerol backbone. PA is then transferred to the inner mitochondrial membrane to continue cardiolipin synthesis. Fourth, magnesium-dependent phosphatidate cytidylyltransferase catalyzes the conversion of PA into CDP-diacylglycerol. Fifth, CDP-diacylglycerol--glycerol-3-phosphate 3-phosphatidyltransferase synthesizes phosphatidylglycerophosphate (PGP). Sixth, phosphatidylglycerophosphatase and protein-tyrosine phosphatase dephosphorylates PGP to form phosphatidylglycerol (PG). Last, cardiolipin synthase catalyzes the synthesis of cardiolipin by transferring a phosphatidyl group from a second CDP-diacylglycerol to PG. It requires a divalent metal cation cofactor.

## Proteins
Glycerol-3-phosphate dehydrogenase [NAD(+)], cytoplasmic (GPD1, P21695); 1-Acyl-sn-glycerol-3-phosphate acyltransferase epsilon (AGPAT5, Q9NUQ2); Phosphatidate cytidylyltransferase 2 (CDS2, O95674); CDP-diacylglycerol--glycerol-3-phosphate 3-phosphatidyltransferase, mitochondrial (PGS1, Q32NB8); Phosphatidylglycerophosphatase and protein-tyrosine phosphatase 1 (PTPMT1, Q8WUK0); Cardiolipin synthase (CRLS1, Q9UJA2); Glycerol-3-phosphate acyltransferase

## Genes in the diagram
GPAM

## Metabolites
CDP-DG(18:1(9Z)/20:5(5Z,8Z,11Z,14Z,17Z)); CDP-DG(18:2(9Z,12Z)/18:1(9Z)); Coenzyme A; Cytidine monophosphate; Cytidine triphosphate; Dihydroxyacetone phosphate; Eicosapentaenoyl-CoA; Glycerol 3-phosphate; Hydrogen Ion; LysoPA(18:1(9Z)/0:0); NAD; NADH; Oleoyl-CoA; PA(18:1(9Z)/20:5(5Z,8Z,11Z,14Z,17Z)); PG(16:0/16:0); PGP(18:1(9Z)/20:5(5Z,8Z,11Z,14Z,17Z)); Phosphate; Pyrophosphate; Water

## Reactions among these elements
1. Dihydroxyacetone phosphate + NADH => Glycerol 3-phosphate + NAD; catalyst: Glycerol-3-phosphate dehydrogenase [NAD(+)], cytoplasmic (GPD1)
2. CDP-DG(18:1(9Z)/20:5(5Z,8Z,11Z,14Z,17Z)) + Glycerol 3-phosphate => PGP(18:1(9Z)/20:5(5Z,8Z,11Z,14Z,17Z)) + Cytidine monophosphate; catalyst: CDP-diacylglycerol--glycerol-3-phosphate 3-phosphatidyltransferase, mitochondrial
3. Oleoyl-CoA + Glycerol 3-phosphate => Coenzyme A + LysoPA(18:1(9Z)/0:0); catalyst: Glycerol-3-phosphate acyltransferase (GPAM), glycerol-3-phosphate acyltransferase
4. LysoPA(18:1(9Z)/0:0) + Eicosapentaenoyl-CoA => Coenzyme A + PA(18:1(9Z)/20:5(5Z,8Z,11Z,14Z,17Z)); catalyst: 1-Acyl-sn-glycerol-3-phosphate acyltransferase epsilon

## References
PMID 16678169, PMID 21173190, PMID 22409430, PMID 18238778, PMID 16460752, PMID 24549054, PMID 7772607, PMID 14702039, PMID 17974005